EMBL GEMs Rahnella aquatilis HX2: Phosphate and sulfur
Organism: Rahnella aquatilis HX2
6 reactions and 2 genes.
The model file names no subsystems; reactions are grouped by the subsystem or pathway that their identifiers have in BiGG, VMH, KEGG or MetaCyc, so a group may be only a fragment of its pathway.

- O2 + Ethanesulfonate + Flavin mononucleotide reduced => Acetaldehyde + FMN + H+ + H2O + Sulfite in the cytosol. FMN dependent monooxygenase  ethanesulfonate, encoded by WP_015689939.1.
- 4 H+ + 3 NADPH + Sulfite => 3 H2O + Hydrogen sulfide + 3 NADP+ in the cytosol. Sulfite reductase  NADPH2 (EC 1.8.1.2), encoded by WP_013577675.1.
- Methanesulfonate + O2 + Flavin mononucleotide reduced => Formaldehyde + FMN + H+ + H2O + Sulfite in the cytosol. FmnRD dependent monooxygenase  methanesulfonate, encoded by WP_015689939.1.
- O2 + Butanesulfonate + Flavin mononucleotide reduced => Butanal + FMN + H+ + H2O + Sulfite in the cytosol. FMN dependent monooxygenase  butanesulfonate, encoded by WP_015689939.1.
- O2 + Flavin mononucleotide reduced + Sulfoacetate => FMN + Glyoxylate + H+ + H2O + Sulfite in the cytosol. FMN dependent monooxygenase  sulfoacetate, encoded by WP_015689939.1.
- O2 + Flavin mononucleotide reduced + Isethionate => FMN + Glycolaldehyde + H+ + H2O + Sulfite in the cytosol. FMN dependent monooxygenase  isethionate, encoded by WP_015689939.1.

Genes: WP_015689939.1, WP_013577675.1